MCF7model_modified (SysBioChalmers/EnzymeConstrained_humanModels): Valine, leucine, and isoleucine metabolism
Organism: Homo sapiens
33 reactions and 32 genes.

reaction | equation | compartment | EC | gene rule | PMID
HMR_3744 | AKG + valine => 3-methyl-2-oxobutyrate + glutamate | mitochondria | 2.6.1.42 | BCAT2 | -
HMR_3748 | 3-methyl-2-oxobutyrate + CoA + NAD+ => CO2 + H+ + isobutyryl-CoA + NADH | mitochondria | 1.2.1.25 | BCKDHB | -
HMR_6417 | CoA + S-(2-methylpropanoyl)-dihydrolipoamide <=> dihydrolipoamide + isobutyryl-CoA | mitochondria | 2.3.1.168 | DBT | -
HMR_3751 | isobutyryl-CoA + ubiquinone => methacrylyl-CoA + ubiquinol | mitochondria | 1.3.8.1, 1.3.99.12 | ACADS or ACADSB | -
HMR_3753 | H2O + methacrylyl-CoA => 3-hydroxyisobutyryl-CoA | mitochondria | 4.2.1.17 | HADHA or ECHS1 | -
HMR_3755 | 3-hydroxyisobutyryl-CoA + H2O => 3-hydroxyisobutyrate + CoA | mitochondria | 3.1.2.4 | HIBCH | -
HMR_3757 | 3-hydroxyisobutyrate + NAD+ => 2-methyl-3-oxopropanoate + H+ + NADH | mitochondria | 1.1.1.31, 1.1.1.35 | HSD17B10 or HIBADH or HADH | -
HMR_3761 | 2-methyl-3-oxopropanoate + CoA + NAD+ => (R)-methylmalonyl-CoA + H+ + NADH | mitochondria | 1.2.1.18 | ALDH6A1 | -
HMR_3215 | (R)-methylmalonyl-CoA => succinyl-CoA | mitochondria | 5.4.99.2 | MMUT | -
HMR_3795 | 2-methyl-3-oxopropanoate + CoA + NAD+ => CO2 + H+ + NADH + propanoyl-CoA | mitochondria | 1.2.1.27 | ALDH6A1 | -
HMR_3208 | ATP + H+ + HCO3- + propanoyl-CoA => ADP + methylmalonyl-CoA + Pi | mitochondria | 6.4.1.3 | PCCB or PCCA | -
HMR_3213 | methylmalonyl-CoA => (R)-methylmalonyl-CoA | mitochondria | 5.1.99.1 | MCEE | -
HMR_8787 | methylmalonyl-CoA => CO2 + propanoyl-CoA | mitochondria | 4.1.1.9 | MLYCD | -
HMR_3211 | propanoyl-CoA + ubiquinone => acrylyl-CoA + ubiquinol | mitochondria | 1.3.8.7 | ACADM | -
HMR_3796 | AMP + propanoyl-CoA <=> CoA + propinol adenylate | mitochondria | 6.2.1.1, 6.2.1.17 | ACSS3 or ACSS2 or ACSS1 | -
HMR_3759 | 2-methyl-3-oxopropanoate + H2O + NAD+ => H+ + methylmalonate + NADH | mitochondria | 1.2.1.3, 1.2.3.1 | ALDH3A2 or ALDH1B1 or AOX1 or ALDH9A1 or ALDH7A1 | -
HMR_3763 | CoA + methylmalonate => (R)-methylmalonyl-CoA + H2O | mitochondria | 3.1.2.17, 1.2.1.18 | ALDH6A1 | -
HMR_6416 | 3-methyl-2-oxobutyrate + lipoamide => CO2 + S-(2-methylpropanoyl)-dihydrolipoamide | mitochondria | 1.2.4.4 | BCKDHB | -
HMR_3778 | AKG + isoleucine => 2-oxo-3-methylvalerate + glutamate | mitochondria | 2.6.1.42 | BCAT2 | -
HMR_6419 | 2-oxo-3-methylvalerate + lipoamide => CO2 + S-(2-methylbutanoyl)-dihydrolipoamide | mitochondria | 1.2.4.4 | BCKDHB | -
HMR_6420 | CoA + S-(2-methylbutanoyl)-dihydrolipoamide => 2-methylbutyryl-CoA + dihydrolipoamide | mitochondria | 2.3.1.168 | DBT | -
HMR_3783 | 2-methylbutyryl-CoA + ubiquinone <=> tiglyl-CoA + ubiquinol | mitochondria | 1.3.8.1, 1.3.99.12 | ACADS or ACADSB | -
HMR_3785 | H2O + tiglyl-CoA => (S)-3-hydroxy-2-methylbutyryl-CoA | mitochondria | 4.2.1.17 | HADHA or ECHS1 | -
HMR_3823 | (S)-3-hydroxy-2-methylbutyryl-CoA + NAD+ <=> 2-methylacetoacetyl-CoA + H+ + NADH | mitochondria | 1.1.1.178, 1.1.1.35 | HSD17B10 or HADH | -
HMR_3206 | 2-methylacetoacetyl-CoA + CoA => acetyl-CoA + propanoyl-CoA | mitochondria | 2.3.1.16 | HADHB or ACAA2 | -
HMR_3780 | 2-oxo-3-methylvalerate + CoA + NAD+ => 2-methylbutyryl-CoA + CO2 + H+ + NADH | mitochondria | 1.2.1.25 | BCKDHB | -
HMR_3765 | AKG + leucine => 4-methyl-2-oxopentanoate + glutamate | mitochondria | 2.6.1.42, 2.6.1.6 | BCAT2 | -
HMR_6421 | 4-methyl-2-oxopentanoate + lipoamide => CO2 + S-(3-methylbutanoyl)-dihydrolipoamide | mitochondria | 1.2.4.4 | BCKDHB | -
HMR_6422 | CoA + S-(3-methylbutanoyl)-dihydrolipoamide => dihydrolipoamide + isovaleryl-CoA | mitochondria | 2.3.1.168 | DBT | -
HMR_3769 | 3-methylcrotonyl-CoA + ubiquinol <=> isovaleryl-CoA + ubiquinone | mitochondria | 1.3.8.4 | IVD | -
HMR_3767 | 4-methyl-2-oxopentanoate + CoA + NAD+ => CO2 + H+ + isovaleryl-CoA + NADH | mitochondria | 1.2.1.25 | BCKDHB | -
HMR_3773 | 3-methylcrotonyl-CoA + ATP + H+ + HCO3- => 3-methylglutaconyl-CoA + ADP + Pi | mitochondria | 6.4.1.4 | MCCC1 or MCCC2 | -
HMR_3775 | 3-methylglutaconyl-CoA + H2O <=> HMG-CoA | mitochondria | 4.2.1.18 | AUH | -